Aminoacyl-tRNA biosynthesis - Lactobacillus delbrueckii subsp. bulgaricus 2038
KEGG pathway ldl00970
Organism: Lactobacillus delbrueckii subsp. bulgaricus 2038 (Prokaryotes > Bacteria > Bacilli > Lactobacillus)
Genes are placed on KEGG's reference pathway by orthology. The organism may not use every step.
Class: Genetic Information Processing > Translation

## Reactions
L-Tyrosine => L-Tyrosyl-tRNA(Tyr). ATP + L-Tyrosine + tRNA(Tyr) <=> AMP + Diphosphate + L-Tyrosyl-tRNA(Tyr) (R02918, EC 6.1.1.1). Catalysed by tyrosyl-tRNA synthetase: LBU_0204.
L-Alanine => L-Alanyl-tRNA. ATP + L-Alanine + tRNA(Ala) <=> AMP + Diphosphate + L-Alanyl-tRNA (R03038, EC 6.1.1.7). Catalysed by alanyl-tRNA synthetase: LBU_1368.
L-Arginine => L-Arginyl-tRNA(Arg). ATP + L-Arginine + tRNA(Arg) <=> AMP + Diphosphate + L-Arginyl-tRNA(Arg) (R03646, EC 6.1.1.19). Catalysed by arginyl-tRNA synthetase: LBU_0692.
L-Asparagine => L-Asparaginyl-tRNA(Asn). ATP + L-Asparagine + tRNA(Asn) <=> AMP + Diphosphate + L-Asparaginyl-tRNA(Asn) (R03648, EC 6.1.1.22). Catalysed by asparaginyl-tRNA synthetase: LBU_0854, LBU_1020.
L-Asparaginyl-tRNA(Asn) => L-Aspartyl-tRNA(Asn). L-Asparaginyl-tRNA(Asn) + L-Glutamate + Orthophosphate + ADP <=> L-Aspartyl-tRNA(Asn) + L-Glutamine + ATP + H2O (R04212, EC 6.3.5.6). Catalysed by aspartyl-tRNA(Asn)/glutamyl-tRNA(Gln) amidotransferase subunit A: LBU_0387; aspartyl-tRNA(Asn)/glutamyl-tRNA(Gln) amidotransferase subunit B: LBU_0388; aspartyl-tRNA(Asn)/glutamyl-tRNA(Gln) amidotransferase subunit C: LBU_0386.
L-Cysteine => L-Cysteinyl-tRNA(Cys). ATP + L-Cysteine + tRNA(Cys) <=> AMP + Diphosphate + L-Cysteinyl-tRNA(Cys) (R03650, EC 6.1.1.16). Catalysed by cysteinyl-tRNA synthetase: LBU_1433.
L-Glutamate => L-Glutamyl-tRNA(Gln). ATP + L-Glutamate + tRNA(Gln) <=> AMP + Diphosphate + L-Glutamyl-tRNA(Gln) (R03651, EC 6.1.1.24). Catalysed by nondiscriminating glutamyl-tRNA synthetase: LBU_1438.
Glutaminyl-tRNA => L-Glutamyl-tRNA(Gln). Glutaminyl-tRNA + L-Glutamate + Orthophosphate + ADP <=> L-Glutamyl-tRNA(Gln) + L-Glutamine + ATP + H2O (R03905, EC 6.3.5.7). Catalysed by aspartyl-tRNA(Asn)/glutamyl-tRNA(Gln) amidotransferase subunit A: LBU_0387; aspartyl-tRNA(Asn)/glutamyl-tRNA(Gln) amidotransferase subunit B: LBU_0388; aspartyl-tRNA(Asn)/glutamyl-tRNA(Gln) amidotransferase subunit C: LBU_0386.
Glycine => Glycyl-tRNA(Gly). ATP + Glycine + tRNA(Gly) <=> AMP + Diphosphate + Glycyl-tRNA(Gly) (R03654, EC 6.1.1.14). Catalysed by glycyl-tRNA synthetase alpha chain: LBU_1067; glycyl-tRNA synthetase beta chain: LBU_1066.
L-Histidine => L-Histidyl-tRNA(His). ATP + L-Histidine + tRNA(His) <=> AMP + Diphosphate + L-Histidyl-tRNA(His) (R03655, EC 6.1.1.21). Catalysed by histidyl-tRNA synthetase: LBU_0756.
L-Isoleucine => L-Isoleucyl-tRNA(Ile). ATP + L-Isoleucine + tRNA(Ile) <=> AMP + Diphosphate + L-Isoleucyl-tRNA(Ile) (R03656, EC 6.1.1.5). Catalysed by isoleucyl-tRNA synthetase: LBU_0641.
L-Leucine => L-Leucyl-tRNA. ATP + L-Leucine + tRNA(Leu) <=> AMP + Diphosphate + L-Leucyl-tRNA (R03657, EC 6.1.1.4). Catalysed by leucyl-tRNA synthetase: LBU_1344.
L-Methionine => L-Methionyl-tRNA. ATP + L-Methionine + tRNA(Met) <=> AMP + Diphosphate + L-Methionyl-tRNA (R03659, EC 6.1.1.10). Catalysed by methionyl-tRNA synthetase: LBU_0272.
L-Methionyl-tRNA + 10-Formyltetrahydrofolate <=> Tetrahydrofolate + N-Formylmethionyl-tRNA (R03940, EC 2.1.2.9). Catalysed by methionyl-tRNA formyltransferase: LBU_1208.
L-Phenylalanine => L-Phenylalanyl-tRNA(Phe). ATP + L-Phenylalanine + tRNA(Phe) <=> AMP + Diphosphate + L-Phenylalanyl-tRNA(Phe) (R03660, EC 6.1.1.20). Catalysed by phenylalanyl-tRNA synthetase alpha chain: LBU_1273; phenylalanyl-tRNA synthetase beta chain: LBU_1272.
L-Proline => L-Prolyl-tRNA(Pro). ATP + L-Proline + tRNA(Pro) <=> AMP + Diphosphate + L-Prolyl-tRNA(Pro) (R03661, EC 6.1.1.15). Catalysed by prolyl-tRNA synthetase: LBU_1147.
L-Serine => L-Seryl-tRNA(Ser). ATP + L-Serine + tRNA(Ser) <=> AMP + Diphosphate + L-Seryl-tRNA(Ser) (R03662, EC 6.1.1.11). Catalysed by seryl-tRNA synthetase: LBU_1528.
L-Threonine => L-Threonyl-tRNA(Thr). ATP + L-Threonine + tRNA(Thr) <=> AMP + Diphosphate + L-Threonyl-tRNA(Thr) (R03663, EC 6.1.1.3). Catalysed by threonyl-tRNA synthetase: LBU_1291.
L-Tryptophan => L-Tryptophanyl-tRNA(Trp). ATP + L-Tryptophan + tRNA(Trp) <=> AMP + Diphosphate + L-Tryptophanyl-tRNA(Trp) (R03664, EC 6.1.1.2). Catalysed by tryptophanyl-tRNA synthetase: LBU_0269.
L-Valine => L-Valyl-tRNA(Val). ATP + L-Valine + tRNA(Val) <=> AMP + Diphosphate + L-Valyl-tRNA(Val) (R03665, EC 6.1.1.9). Catalysed by valyl-tRNA synthetase: LBU_0620.
L-Aspartate => L-Aspartyl-tRNA(Asp). tRNA(Asp) + L-Aspartate + ATP <=> L-Aspartyl-tRNA(Asp) + Diphosphate + AMP (R05577, EC 6.1.1.12). Catalysed by aspartyl-tRNA synthetase: LBU_0757.
L-Glutamate => L-Glutamyl-tRNA(Glu). tRNA(Glu) + L-Glutamate + ATP <=> L-Glutamyl-tRNA(Glu) + Diphosphate + AMP (R05578, EC 6.1.1.24). Catalysed by nondiscriminating glutamyl-tRNA synthetase: LBU_1438.
L-Serine => L-Seryl-tRNA(Sec). ATP + L-Serine + tRNA(Sec) <=> AMP + Diphosphate + L-Seryl-tRNA(Sec) (R08218, EC 6.1.1.11). Catalysed by seryl-tRNA synthetase: LBU_1528.

## Other genes on the map
tRNA-Ala: tRNA-Ala [K14218]
tRNA-Arg-1: tRNA-Arg [K14219]
tRNA-Arg-2: tRNA-Arg [K14219]
tRNA-Arg-3: tRNA-Arg [K14219]
tRNA-Arg-4: tRNA-Arg [K14219]
tRNA-Arg-5: tRNA-Arg [K14219]
tRNA-Arg-6: tRNA-Arg [K14219]
tRNA-Arg-7: tRNA-Arg [K14219]
tRNA-Asn-1: tRNA-Asn [K14220]
tRNA-Asn-2: tRNA-Asn [K14220]
tRNA-Asn-3: tRNA-Asn [K14220]
tRNA-Asp-1: tRNA-Asp [K14221]
tRNA-Asp-2: tRNA-Asp [K14221]
tRNA-Asp-3: tRNA-Asp [K14221]
tRNA-Asp-4: tRNA-Asp [K14221]
tRNA-Cys-1: tRNA-Cys [K14222]
tRNA-Cys-2: tRNA-Cys [K14222]
tRNA-Gln-1: tRNA-Gln [K14223]
tRNA-Gln-2: tRNA-Gln [K14223]
tRNA-Gln-3: tRNA-Gln [K14223]
tRNA-Gln-4: tRNA-Gln [K14223]
tRNA-Glu-1: tRNA-Glu [K14224]
tRNA-Glu-2: tRNA-Glu [K14224]
tRNA-Glu-3: tRNA-Glu [K14224]
tRNA-Glu-4: tRNA-Glu [K14224]
tRNA-Glu-5: tRNA-Glu [K14224]
tRNA-Glu-6: tRNA-Glu [K14224]
tRNA-Gly-1: tRNA-Gly [K14225]
tRNA-Gly-2: tRNA-Gly [K14225]
tRNA-Gly-3: tRNA-Gly [K14225]
tRNA-Gly-4: tRNA-Gly [K14225]
tRNA-Gly-5: tRNA-Gly [K14225]
tRNA-Gly-6: tRNA-Gly [K14225]
tRNA-Gly-7: tRNA-Gly [K14225]
tRNA-Gly-8: tRNA-Gly [K14225]
tRNA-His-1: tRNA-His [K14226]
tRNA-His-2: tRNA-His [K14226]
tRNA-Ile-1: tRNA-Ile [K14227]
tRNA-Ile-2: tRNA-Ile [K14227]
tRNA-Leu-1: tRNA-Leu [K14228]
tRNA-Leu-2: tRNA-Leu [K14228]
tRNA-Leu-3: tRNA-Leu [K14228]
tRNA-Leu-4: tRNA-Leu [K14228]
tRNA-Leu-5: tRNA-Leu [K14228]
tRNA-Leu-6: tRNA-Leu [K14228]
tRNA-Leu-7: tRNA-Leu [K14228]
tRNA-Leu-8: tRNA-Leu [K14228]
tRNA-Leu-9: tRNA-Leu [K14228]
tRNA-Lys-1: tRNA-Lys [K14229]
tRNA-Lys-2: tRNA-Lys [K14229]
tRNA-Lys-3: tRNA-Lys [K14229]
tRNA-Lys-4: tRNA-Lys [K14229]
tRNA-Lys-5: tRNA-Lys [K14229]
tRNA-Lys-6: tRNA-Lys [K14229]
tRNA-Met-1: tRNA-Met [K14230]
tRNA-Met-2: tRNA-Met [K14230]
tRNA-Met-3: tRNA-Met [K14230]
tRNA-Met-4: tRNA-Met [K14230]
tRNA-Met-5: tRNA-Met [K14230]
tRNA-Met-6: tRNA-Met [K14230]
tRNA-Phe-1: tRNA-Phe [K14231]
tRNA-Phe-2: tRNA-Phe [K14231]
tRNA-Phe-3: tRNA-Phe [K14231]
tRNA-Pro-1: tRNA-Pro [K14232]
tRNA-Pro-2: tRNA-Pro [K14232]
tRNA-Pro-3: tRNA-Pro [K14232]
tRNA-Pro-4: tRNA-Pro [K14232]
tRNA-Ser-1: tRNA-Ser [K14233]
tRNA-Ser-2: tRNA-Ser [K14233]
tRNA-Ser-3: tRNA-Ser [K14233]
tRNA-Ser-4: tRNA-Ser [K14233]
tRNA-Ser-5: tRNA-Ser [K14233]
tRNA-Thr-1: tRNA-Thr [K14234]
tRNA-Thr-2: tRNA-Thr [K14234]
tRNA-Thr-3: tRNA-Thr [K14234]
tRNA-Thr-4: tRNA-Thr [K14234]
tRNA-Thr-5: tRNA-Thr [K14234]
tRNA-Trp-1: tRNA-Trp [K14235]
tRNA-Trp-2: tRNA-Trp [K14235]
tRNA-Tyr-1: tRNA-Tyr [K14236]
tRNA-Tyr-2: tRNA-Tyr [K14236]
tRNA-Tyr-3: tRNA-Tyr [K14236]
tRNA-Val-1: tRNA-Val [K14237]
tRNA-Val-2: tRNA-Val [K14237]
tRNA-Val-3: tRNA-Val [K14237]
tRNA-Val-4: tRNA-Val [K14237]
tRNA-Val-5: tRNA-Val [K14237]
tRNA-Val-6: tRNA-Val [K14237]
